# Cardiolipin Biosynthesis CL(8:0/11:0/21:0/a-25:0) (SMP0226776)

Organism: Homo sapiens
Category: Metabolite Pathway / Metabolic

## Description
Cardiolipin (CL) is an important component of the inner mitochondrial membrane where it constitutes about 20% of the total lipid composition. It is essential for the optimal function of numerous enzymes that are involved in mitochondrial energy metabolism (Wikipedia). Cardiolipin biosynthesis occurs mainly in the mitochondria, but there also exists an alternative synthesis route for CDP-diacylglycerol that takes place in the endoplasmic reticulum. This second route may supplement this pathway. All membrane-localized enzymes are coloured dark green in the image. First, dihydroxyacetone phosphate (or glycerone phosphate) from glycolysis is used by the cytosolic enzyme glycerol-3-phosphate dehydrogenase [NAD(+)] to synthesize sn-glycerol 3-phosphate. Second, the mitochondrial outer membrane enzyme glycerol-3-phosphate acyltransferase esterifies an acyl-group to the sn-1 position of sn-glycerol 3-phosphate to form 1-acyl-sn-glycerol 3-phosphate (lysophosphatidic acid or LPA). Third, the enzyme 1-acyl-sn-glycerol-3-phosphate acyltransferase converts LPA into phosphatidic acid (PA or 1,2-diacyl-sn-glycerol 3-phosphate) by esterifying an acyl-group to the sn-2 position of the glycerol backbone. PA is then transferred to the inner mitochondrial membrane to continue cardiolipin synthesis. Fourth, magnesium-dependent phosphatidate cytidylyltransferase catalyzes the conversion of PA into CDP-diacylglycerol. Fifth, CDP-diacylglycerol--glycerol-3-phosphate 3-phosphatidyltransferase synthesizes phosphatidylglycerophosphate (PGP). Sixth, phosphatidylglycerophosphatase and protein-tyrosine phosphatase dephosphorylates PGP to form phosphatidylglycerol (PG). Last, cardiolipin synthase catalyzes the synthesis of cardiolipin by transferring a phosphatidyl group from a second CDP-diacylglycerol to PG. It requires a divalent metal cation cofactor.

## References
PMID 16678169, PMID 21173190, PMID 22409430, PMID 18238778, PMID 16460752, PMID 24549054, PMID 7772607, PMID 14702039, PMID 17974005